Terpenoid backbone biosynthesis in Pseudomonas stutzeri RCH2
Subsystem of AGORA2 Pseudomonas stutzeri RCH2, a genome-scale metabolic model of Pseudomonas stutzeri RCH2, version 2.01. It holds 17 reactions and 9 genes.
Reactions are grouped by the subsystem they have in other AGORA2 strains.

- Glyceraldehyde 3-phosphate + H+ + Pyruvate -> CO2 + 1-deoxy-D-xylulose 5-phosphate in the cytoplasm. 1-deoxy-D-xylulose 5-phosphate synthase (EC 4.1.3.37), encoded by 644801.3.625.peg. MetaNetX MNXR55306.
- 1-deoxy-D-xylulose 5-phosphate + H+ + NADPH <-> 2-C-methyl-D-erythritol 4-phosphate + NADP+ in the cytoplasm. 1-deoxy-D-xylulose reductoisomerase, reversible (EC 1.1.1.267), encoded by PSEST_RS13800. MetaNetX MNXR1818.
- 2-C-methyl-D-erythritol 4-phosphate + CTP + H+ -> 4-(cytidine 5-diphospho)-2-C-methyl-D-erythritol + Diphosphate in the cytoplasm. 2-C-methyl-D-erythritol 4-phosphate cytidylyltransferase (EC 2.7.7.60), encoded by PSEST_RS13720. MetaNetX MNXR69431.
- 4-(cytidine 5-diphospho)-2-C-methyl-D-erythritol + ATP -> 2-phospho-4-(cytidine 5-diphospho)-2-C-methyl-D-erythritol + ADP + H+ in the cytoplasm. 4-(cytidine 5-diphospho)-2-C-methyl-D-erythritol kinase (EC 2.7.1.148), encoded by PSEST_RS05395. MetaNetX MNXR1102.
- 2-phospho-4-(cytidine 5-diphospho)-2-C-methyl-D-erythritol -> 2-C-methyl-D-erythritol 2,4-cyclodiphosphate + CMP in the cytoplasm. 2-C-methyl-D-erythritol 2,4-cyclodiphosphate synthase (EC 4.6.1.12), encoded by PSEST_RS13680. MetaNetX MNXR3474.
- 2-C-methyl-D-erythritol 2,4-cyclodiphosphate + NADH -> 1-hydroxy-2-methyl-2-(E)-butenyl 4-diphosphate + H2O + NAD+ in the cytoplasm. 2C-methyl-D-erythritol 2,4 cyclodiphosphate dehydratase (EC 1.17.7.1), encoded by PSEST_RS06155. MetaNetX MNXR55700.
- 1-hydroxy-2-methyl-2-(E)-butenyl 4-diphosphate + H+ + NADH -> Dimethylallyl diphosphate + H2O + NAD+ in the cytoplasm. 1-hydroxy-2-methyl-2-(E)-butenyl 4-diphosphate reductase (dmpp) (EC 1.17.1.2), encoded by PSEST_RS16405. MetaNetX MNXR68731.
- 1-hydroxy-2-methyl-2-(E)-butenyl 4-diphosphate + H+ + NADPH <-> Dimethylallyl diphosphate + H2O + NADP+ in the cytoplasm. 4-hydroxy-3-methylbut-2-enyl diphosphate reductase (NADP), reversible (EC 1.17.1.2), encoded by PSEST_RS16405. MetaNetX MNXR71767.
- 1-hydroxy-2-methyl-2-(E)-butenyl 4-diphosphate + H+ + NADH -> H2O + Isopentenyl diphosphate + NAD+ in the cytoplasm. 1-hydroxy-2-methyl-2-(E)-butenyl 4-diphosphate reductase (ipdp) (EC 1.17.1.2), encoded by PSEST_RS16405. MetaNetX MNXR55660.
- all-trans-Heptaprenyl diphosphate + Isopentenyl diphosphate -> all-trans-Octaprenyl diphosphate + Diphosphate in the cytoplasm. all-trans-Heptaprenyltransferase (EC 2.5.1.90), no gene assigned. MetaNetX MNXR74518.
- all-trans-Hexaprenyl diphosphate + Isopentenyl diphosphate -> all-trans-Heptaprenyl diphosphate + Diphosphate in the cytoplasm. trans-hexaprenyltranstransferase (EC 2.5.1.30), no gene assigned. MetaNetX MNXR69238.
- Farnesyl diphosphate + 3 Isopentenyl diphosphate -> all-trans-Hexaprenyl diphosphate + 3 Diphosphate in the cytoplasm. Hexaprenyl-pyrophosphate-synthase (EC 2.5.1.83), no gene assigned. MetaNetX MNXR57406.
- 1-hydroxy-2-methyl-2-(E)-butenyl 4-diphosphate + H+ + NADPH -> H2O + Isopentenyl diphosphate + NADP+ in the cytoplasm. isopentenyl-diphosphateNAD(P)+ oxidoreductase (EC 1.17.1.2), encoded by PSEST_RS16405. MetaNetX MNXR57060.
- 2 2-trans,6-trans,10-trans-geranylgeranyl diphosphate(3-) <-> Prephytoene diphosphate + Diphosphate in the cytoplasm. geranylgeranyltransferase (EC 2.5.1.32), encoded by PSEST_RS02005. MetaNetX MNXR71200.
- Prephytoene diphosphate <-> Phytoene + Diphosphate in the cytoplasm. geranylgeranyltransferase (EC 2.5.1.32), encoded by PSEST_RS02005. MetaNetX MNXR8603.
- Prephytoene diphosphate <-> 15-cis-Phytoene + Diphosphate in the cytoplasm. geranylgeranyltransferase (EC 2.5.1.32), encoded by PSEST_RS02005. MetaNetX MNXR15602.
- 4-hydroxybenzoate + all-trans-Nonaprenyl diphosphate; solanesyl diphosphate <-> Nonaprenyl-4-hydroxybenzoate + Diphosphate in the cytoplasm. solanesyl-diphosphate:4-hydroxybenzoate nonaprenyltransferase, encoded by PSEST_RS18700.

Genes: PSEST_RS05395, PSEST_RS16405, PSEST_RS13800, 644801.3.625.peg, PSEST_RS02005, PSEST_RS06155, PSEST_RS13680, PSEST_RS13720, PSEST_RS18700